CHONDROITIN SULFATE DEGRADATION in an organism or community that the file does not name
Subsystem of reduced_model_S15 (LewisLabUCSD/iCHO3K), a genome-scale metabolic model of an organism or community that the file does not name. It holds 44 reactions and 13 genes.

- h2o + chondroitin sulfate a (galnac4s-glca) proteoglycan => protein-linked serine residue (glycosaminoglycan attachment site) + chondroitin sulfate a (galnac4s-glca), free chain in the lysosome. chondroitin sulfate A proteoglycan protease, lysosome (endosome), encoded by Hyal1.
- 2 h2o + chondroitin sulfate a (galnac4s-glca), free chain => H+ + sulfate + n-acetyl-d-galactosamine + chondroitin sulfate a (galnac4s-glca), degradation product 2 in the lysosome. Beta-N-Acetylhexosaminidase A, Lysosomal, encoded by Hexa or (Hexa and LOC100756663 and LOC100756951 and LOC100766960).
- h2o + chondroitin sulfate a (galnac4s-glca), degradation product 2 => d-glucuronate + chondroitin sulfate a (galnac4s-glca), degradation product 3 in the lysosome. beta-glucuronidase, lysosomal, encoded by Gusb.
- h2o + chondroitin sulfate a (galnac4s-glca), degradation product 3 <=> H+ + sulfate + chondroitin sulfate a (galnac4s-glca), degradation product 4 in the lysosome. N-acetylgalactosamine-4-sulfatase, lysosomal, encoded by Arsb.
- h2o + chondroitin sulfate a (galnac4s-glca), degradation product 4 => n-acetyl-d-galactosamine + chondroitin sulfate a (galnac4s-glca), degradation product 5 in the lysosome. beta-N-acetylhexosaminidase, lysosomal, encoded by Hexa or (Hexa and LOC100756663 and LOC100756951 and LOC100766960).
- 4 h2o + chondroitin sulfate a (galnac4s-glca), degradation product 5 => H+ + 2 d-galactose + d-glucuronate + sulfate + aldehydo-d-xylose in the lysosome. degradation of proteoglycan linkage region, lysosomal, no gene assigned.
- h2o + chondroitin sulfate a (galnac4s-glca), free chain <=> H+ + sulfate + chondroitin sulfate a (galnac4s-glca), degradation product 1 in the lysosome. N-acetylgalactosamine-4-sulfatase, lysosomal, encoded by Arsb.
- h2o + chondroitin sulfate a (galnac4s-glca), degradation product 1 => n-acetyl-d-galactosamine + chondroitin sulfate a (galnac4s-glca), degradation product 2 in the lysosome. beta-N-acetylhexosaminidase, lysosomal, encoded by Hexa or (Hexa and LOC100756663 and LOC100756951 and LOC100766960).
- h2o + chondroitin sulfate b / dermatan sulfate (idoa2s-galnac4s), free chain <=> H+ + sulfate + chondroitin sulfate b / dermatan sulfate (idoa2s-galnac4s), degradation product 1 in the lysosome. N-acetylgalactosamine-4-sulfatase, lysosomal, encoded by Arsb.
- h2o + chondroitin sulfate b / dermatan sulfate (idoa2s-galnac4s), degradation product 1 => n-acetyl-d-galactosamine + chondroitin sulfate b / dermatan sulfate (idoa2s-galnac4s), degradation product 2 in the lysosome. beta-N-acetylhexosaminidase, lysosomal, encoded by Hexa or (Hexa and LOC100756663 and LOC100756951 and LOC100766960).
- h2o + chondroitin sulfate b / dermatan sulfate (idoa2s-galnac4s), degradation product 2 => H+ + sulfate + chondroitin sulfate b / dermatan sulfate (idoa2s-galnac4s), degradation product 3 in the lysosome. iduronate-2-sulfatase, lysosomal, encoded by Ids.
- h2o + chondroitin sulfate b / dermatan sulfate (idoa2s-galnac4s), degradation product 3 => l-iduronate + chondroitin sulfate a (galnac4s-glca), degradation product 3 in the lysosome. alpha-L-iduronidase, lysosomal, encoded by Idua.
- h2o + chondroitin sulfate e (galnac4,6dis-glca), free chain <=> H+ + sulfate + chondroitin sulfate e (galnac4,6dis-glca), degradation product 1 in the lysosome. N-acetylgalactosamine-4-sulfatase, lysosomal, encoded by Arsb.
- h2o + chondroitin sulfate e (galnac4,6dis-glca), degradation product 1 <=> H+ + sulfate + chondroitin sulfate e (galnac4,6dis-glca), degradation product 2 in the lysosome. N-acetylgalactosamine-6-sulfatase, lysosomal, encoded by Ctsa and Glb1 and Galns and Neu1.
- h2o + chondroitin sulfate e (galnac4,6dis-glca), degradation product 2 => n-acetyl-d-galactosamine + chondroitin sulfate e (galnac4,6dis-glca), degradation product 3 in the lysosome. beta-N-acetylhexosaminidase, lysosomal, encoded by Hexa or (Hexa and LOC100756663 and LOC100756951 and LOC100766960).
- h2o + chondroitin sulfate e (galnac4,6dis-glca), degradation product 3 => d-glucuronate + chondroitin sulfate e (galnac4,6dis-glca), degradation product 4 in the lysosome. beta-glucuronidase, lysosomal, encoded by Gusb.
- 3 h2o + chondroitin sulfate e (galnac4,6dis-glca), degradation product 4 => 2 H+ + 2 sulfate + n-acetyl-d-galactosamine + chondroitin sulfate e (galnac4,6dis-glca), degradation product 7 in the lysosome. Beta-N-Acetylhexosaminidase A, Lysosomal, encoded by Hexa or (Hexa and LOC100756663 and LOC100756951 and LOC100766960).
- 5 h2o + chondroitin sulfate e (galnac4,6dis-glca), degradation product 7 => 2 H+ + 2 d-galactose + d-glucuronate + 2 sulfate + aldehydo-d-xylose in the lysosome. degradation of proteoglycan linkage region, lysosomal, no gene assigned.
- h2o + chondroitin sulfate e (galnac4,6dis-glca), degradation product 4 <=> H+ + sulfate + chondroitin sulfate e (galnac4,6dis-glca), degradation product 5 in the lysosome. N-acetylgalactosamine-4-sulfatase, lysosomal, encoded by Arsb.
- h2o + chondroitin sulfate e (galnac4,6dis-glca), degradation product 5 <=> H+ + sulfate + chondroitin sulfate e (galnac4,6dis-glca), degradation product 6 in the lysosome. N-acetylgalactosamine-6-sulfatase, lysosomal, encoded by Ctsa and Glb1 and Galns and Neu1.
- h2o + chondroitin sulfate e (galnac4,6dis-glca), degradation product 6 => n-acetyl-d-galactosamine + chondroitin sulfate e (galnac4,6dis-glca), degradation product 7 in the lysosome. beta-N-acetylhexosaminidase, lysosomal, encoded by Hexa or (Hexa and LOC100756663 and LOC100756951 and LOC100766960).
- h2o + chondroitin sulfate c (galnac6s-glca), free chain <=> H+ + sulfate + chondroitin sulfate c (galnac6s-glca), degradation product 1 in the lysosome. N-acetylgalactosamine-6-sulfatase, lysosomal, encoded by Ctsa and Glb1 and Galns and Neu1.
- h2o + chondroitin sulfate c (galnac6s-glca), degradation product 1 => n-acetyl-d-galactosamine + chondroitin sulfate c (galnac6s-glca), degradation product 2 in the lysosome. beta-N-acetylhexosaminidase, lysosomal, encoded by Hexa or (Hexa and LOC100756663 and LOC100756951 and LOC100766960).
- h2o + chondroitin sulfate c (galnac6s-glca), degradation product 2 => d-glucuronate + chondroitin sulfate c (galnac6s-glca), degradation product 3 in the lysosome. beta-glucuronidase, lysosomal, encoded by Gusb.
- 2 h2o + chondroitin sulfate c (galnac6s-glca), degradation product 3 => H+ + sulfate + n-acetyl-d-galactosamine + chondroitin sulfate c (galnac6s-glca), degradation product 5 in the lysosome. Beta-N-Acetylhexosaminidase A, Lysosomal, encoded by Hexa or (Hexa and LOC100756663 and LOC100756951 and LOC100766960).
- 4 h2o + chondroitin sulfate c (galnac6s-glca), degradation product 5 => H+ + 2 d-galactose + d-glucuronate + sulfate + aldehydo-d-xylose in the lysosome. degradation of proteoglycan linkage region, lysosomal, no gene assigned.
- h2o + chondroitin sulfate c (galnac6s-glca), degradation product 3 <=> H+ + sulfate + chondroitin sulfate c (galnac6s-glca), degradation product 4 in the lysosome. N-acetylgalactosamine-6-sulfatase, lysosomal, encoded by Ctsa and Glb1 and Galns and Neu1.
- h2o + chondroitin sulfate c (galnac6s-glca), degradation product 4 => n-acetyl-d-galactosamine + chondroitin sulfate c (galnac6s-glca), degradation product 5 in the lysosome. beta-N-acetylhexosaminidase, lysosomal, encoded by Hexa or (Hexa and LOC100756663 and LOC100756951 and LOC100766960).
- h2o + chondroitin sulfate d (glcnac6s-glca2s), free chain <=> H+ + sulfate + chondroitin sulfate d (glcnac6s-glca2s), degradation product 1 in the lysosome. N-acetylgalactosamine-6-sulfatase, lysosomal, encoded by Ctsa and Glb1 and Galns and Neu1.
- h2o + chondroitin sulfate d (glcnac6s-glca2s), degradation product 1 => n-acetyl-d-galactosamine + chondroitin sulfate d (glcnac6s-glca2s), degradation product 2 in the lysosome. beta-N-acetylhexosaminidase, lysosomal, encoded by Hexa or (Hexa and LOC100756663 and LOC100756951 and LOC100766960).
- h2o + chondroitin sulfate d (glcnac6s-glca2s), degradation product 2 => H+ + sulfate + chondroitin sulfate d (glcnac6s-glca2s), degradation product 3 in the lysosome. glucuronate-2-sulfatase, lysosomal, no gene assigned.
- h2o + chondroitin sulfate d (glcnac6s-glca2s), degradation product 3 => d-glucuronate + chondroitin sulfate d (glcnac6s-glca2s), degradation product 4 in the lysosome. beta-glucuronidase, lysosomal, encoded by Gusb.
- 2 h2o + chondroitin sulfate d (glcnac6s-glca2s), degradation product 4 => H+ + sulfate + n-acetyl-d-galactosamine + chondroitin sulfate d (glcnac6s-glca2s), degradation product 6 in the lysosome. Beta-N-Acetylhexosaminidase A, Lysosomal, encoded by Hexa or (Hexa and LOC100756663 and LOC100756951 and LOC100766960).
- h2o + chondroitin sulfate d (glcnac6s-glca2s), degradation product 6 => H+ + sulfate + chondroitin sulfate c (galnac6s-glca), degradation product 5 in the lysosome. glucuronate-2-sulfatase, lysosomal, no gene assigned.
- h2o + chondroitin sulfate d (glcnac6s-glca2s), degradation product 4 <=> H+ + sulfate + chondroitin sulfate d (glcnac6s-glca2s), degradation product 5 in the lysosome. N-acetylgalactosamine-6-sulfatase, lysosomal, encoded by Ctsa and Glb1 and Galns and Neu1.
- h2o + chondroitin sulfate d (glcnac6s-glca2s), degradation product 5 => n-acetyl-d-galactosamine + chondroitin sulfate d (glcnac6s-glca2s), degradation product 6 in the lysosome. beta-N-acetylhexosaminidase, lysosomal, encoded by Hexa or (Hexa and LOC100756663 and LOC100756951 and LOC100766960).
- h2o + chondroitin sulfate b / dermatan sulfate (idoa2s-galnac4s) proteoglycan => protein-linked serine residue (glycosaminoglycan attachment site) + chondroitin sulfate b / dermatan sulfate (idoa2s-galnac4s), free chain in the lysosome. chondroitin sulfate B proteoglycan protease, lysosome (endosome), encoded by Hyal1.
- 2 h2o + chondroitin sulfate b / dermatan sulfate (idoa2s-galnac4s), free chain => H+ + sulfate + n-acetyl-d-galactosamine + chondroitin sulfate b / dermatan sulfate (idoa2s-galnac4s), degradation product 2 in the lysosome. Beta-N-Acetylhexosaminidase A, Lysosomal, encoded by Hexa or (Hexa and LOC100756663 and LOC100756951 and LOC100766960).
- h2o + chondroitin sulfate c (galnac6s-glca) proteoglycan => protein-linked serine residue (glycosaminoglycan attachment site) + chondroitin sulfate c (galnac6s-glca), free chain in the lysosome. chondroitin sulfate C proteoglycan protease, lysosome (endosome), encoded by Hyal1.
- 2 h2o + chondroitin sulfate c (galnac6s-glca), free chain => H+ + sulfate + n-acetyl-d-galactosamine + chondroitin sulfate c (galnac6s-glca), degradation product 2 in the lysosome. Beta-N-Acetylhexosaminidase A, Lysosomal, encoded by Hexa or (Hexa and LOC100756663 and LOC100756951 and LOC100766960).
- h2o + chondroitin sulfate d (glcnac6s-glca2s) proteoglycan => protein-linked serine residue (glycosaminoglycan attachment site) + chondroitin sulfate d (glcnac6s-glca2s), free chain in the lysosome. chondroitin sulfate D proteoglycan protease, lysosome (endosome), encoded by Hyal1.
- 2 h2o + chondroitin sulfate d (glcnac6s-glca2s), free chain => H+ + sulfate + n-acetyl-d-galactosamine + chondroitin sulfate d (glcnac6s-glca2s), degradation product 2 in the lysosome. Beta-N-Acetylhexosaminidase A, Lysosomal, encoded by Hexa or (Hexa and LOC100756663 and LOC100756951 and LOC100766960).
- h2o + chondroitin sulfate e (galnac4,6dis-glca) proteoglycan => protein-linked serine residue (glycosaminoglycan attachment site) + chondroitin sulfate e (galnac4,6dis-glca), free chain in the lysosome. chondroitin sulfate E proteoglycan protease, lysosome (endosome), encoded by Hyal1.
- 3 h2o + chondroitin sulfate e (galnac4,6dis-glca), free chain => 2 H+ + 2 sulfate + n-acetyl-d-galactosamine + chondroitin sulfate e (galnac4,6dis-glca), degradation product 3 in the lysosome. Beta-N-Acetylhexosaminidase A, Lysosomal, encoded by Hexa or (Hexa and LOC100756663 and LOC100756951 and LOC100766960).